One subsystem of AGORA2 Escherichia coli BCE011 MS 01, a genome-scale metabolic model of Escherichia coli BCE011 MS 01, version 2.01: 6 reactions and 6 genes.

1. CMP-N-acetylneuraminate:alpha-N-acetylneuraminyl-2,3-beta-D-galactoside alpha-2,8-N-acetylneuraminyltransferase
   CMP-N-acetyl-beta-neuraminate(2-) + alpha-N-acetylneuraminosyl-(2->3)-beta-D-galactosyl-(1->4)-beta-D-glucosylceramide(1-) <=> CMP + GD3 + H+  (cytosol)
   Genes: ECBCE011MS01_RS02285

2. CMP-N-acetylneuraminate:alpha-N-acetylneuraminyl-2,3-beta-D-galactoside alpha-2,8-N-acetylneuraminyltransferase
   alpha-N-Acetylneuraminyl-2,3-beta-D-galactosyl-R + CMP-N-acetyl-beta-neuraminate(2-) <=> alpha-N-Acetylneuraminyl-2,8-alpha-N-acetylneuraminyl-2,3-beta-D- galactosyl-R + CMP + H+  (cytosol)
   Genes: ECBCE011MS01_RS02285

3. Acylneuraminyl hydrolase
   N-acetylneuraminate + GT1b <=> GQ1 + H2O  (cytosol)
   Genes: WP_001413534.1

4. Acylneuraminyl hydrolase
   N-acetylneuraminate + D-galactosyl-N-acylsphingosine + H+ <=> N-Acetylneuraminyl-Galactosylceramide + H2O  (cytosol)
   Genes: WP_001413534.1

5. D-Galactosyl-N-acetyl-D-galactosaminyl-(N-acetylneuraminyl)-D- galactosyl-D-glucosylceramide galactohydrolase
   ganglioside GM1 + H2O <=> N-Acetyl-D-galactosaminyl-1,4-beta-N-acetylneuraminyl-2,3-alpha-D- galactosyl-1,4-beta-D-glucosylceramide + D-Galactose  (cytosol)
   Genes: ECBCE011MS01_RS01840 or WP_001412671.1

6. UDP-alpha-D-galactose:D-galactosyl-(1->4)-beta-D-glucosyl-R 3-beta-galactosyltransferase
   D-Galactosyl-1,4-beta-D-glucosyl-R + UDP-D-galactose(2-) <=> D-Galactosyl-1,3-beta-D-galactosyl-1,4-beta-D-glucosyl-R + H+ + UDP  (cytosol)
   Genes: ECBCE011MS01_RS00885 or WP_001412520.1

Genes: ECBCE011MS01_RS02285, WP_001413534.1, ECBCE011MS01_RS01840, WP_001412671.1, ECBCE011MS01_RS00885, WP_001412520.1

Subsystem: N-glycan degradation